Glycine, serine and threonine metabolism in Streptococcus thermophilus JIM 8232
Subsystem of Path2Models BMID000000142727, a genome-scale metabolic model of Streptococcus thermophilus JIM 8232. It holds 20 reactions and 23 genes.
The model assigns no subsystems; reactions are grouped by the KEGG pathway of their KEGG reaction, so a group may be only a fragment of its pathway. Arrows are two-way because the pipeline did not curate directions.

1. ATP:L-aspartate 4-phosphotransferase, EC 2.7.2.4
   ATP + L-aspartate(1-) ⇌ 4-phosphonato-L-aspartic acid(2-) + ADP  (intracellular)
   Genes: STH8232_0487

2. L-Aspartate-4-semialdehyde:NADP+ oxidoreductase (phosphorylating), EC 1.2.1.11
   H(+) + 4-phosphonato-L-aspartic acid(2-) + NADPH ⇌ L-aspartate 4-semialdehyde + NADP(+) + phosphate  (intracellular)
   Genes: STH8232_1523

3. L-Homoserine:NAD+ oxidoreductase, EC 1.1.1.3
   H(+) + NADH(2-) + L-aspartate 4-semialdehyde ⇌ L-homoserine zwitterion + NAD(+)  (intracellular)
   Genes: STH8232_0580

4. ATP:L-homoserine O-phosphotransferase, EC 2.7.1.39
   H(+) + O-phosphonato-L-homoserine(2-) + ADP ⇌ ATP + L-homoserine zwitterion  (intracellular)
   Genes: STH8232_0581

5. L-homoserine:NADP+ oxidoreductase, EC 1.1.1.3
   H(+) + L-aspartate 4-semialdehyde + NADPH ⇌ L-homoserine zwitterion + NADP(+)  (intracellular)
   Genes: STH8232_0580

6. 3-Phospho-D-glycerate:NAD+ 2-oxidoreductase, EC 1.1.1.95
   H(+) + NADH(2-) + 3-phospho-hydroxypyruvate ⇌ 3-phospho-D-glycerate + NAD(+)  (intracellular)
   Genes: STH8232_1749

7. 2-Phospho-D-glycerate 2,3-phosphomutase, EC 5.4.2.1, 5.4.2.4
   3-phospho-D-glycerate ⇌ 2-phospho-D-glycerate  (intracellular)
   Genes: STH8232_0165 or STH8232_0184 or STH8232_0885 or STH8232_1264 or STH8232_1411

8. ATP:(R)-glycerate 3-phosphotransferase, EC 2.7.1.31
   H(+) + 3-phospho-D-glycerate + ADP ⇌ D-glycerate + ATP  (intracellular)
   Genes: STH8232_0826

9. dihydrolipoylprotein:NAD+ oxidoreductase, EC 1.8.1.4
   H(+) + NADH(2-) + lipoylprotein ⇌ dihydrolipoylprotein + NAD(+)  (intracellular)
   Genes: STH8232_1235

10. S-aminomethyldihydrolipoylprotein:(6S)-tetrahydrofolate aminomethyltransferase (ammonia-forming), EC 2.1.2.10
   NH4(+) + dihydrolipoylprotein + (6R)-5,10-methylenetetrahydrofolate ⇌ (6S)-5,6,7,8-tetrahydrofolate + S(8)-aminomethyldihydrolipoylprotein  (intracellular)
   Genes: STH8232_0947 or STH8232_0949

11. 5,10-Methylenetetrahydrofolate:glycine hydroxymethyltransferase, EC 2.1.2.1
   (6R)-5,10-methylenetetrahydrofolate + H2O + glycine ⇌ L-serine + (6S)-5,6,7,8-tetrahydrofolate  (intracellular)
   Genes: STH8232_0947 or STH8232_0949

12. O-phospho-L-serine phosphohydrolase, EC 3.1.3.2, 3.1.3.26, 3.1.3.3, 3.1.3.8
   H2O + O-phospho-L-serine ⇌ L-serine + phosphate  (intracellular)
   Genes: STH8232_1739

13. L-serine ammonia-lyase, EC 4.2.1.13, 4.3.1.15, 4.3.1.17, 4.3.1.19
   NH4(+) + pyruvate ⇌ L-serine  (intracellular)
   Genes: STH8232_0239

14. L-serine hydro-lyase [adding 1-C-(indol-3-yl)glycerol 3-phosphate; L-tryptophan and glyceraldehyde-3-phosphate-forming], EC 4.2.1.20
   H2O + D-glyceraldehyde 3-phosphate + L-tryptophan zwitterion ⇌ L-serine + (1S,2R)-1-C-(indol-3-yl)glycerol 3-phosphate(2-)  (intracellular)
   Genes: STH8232_1828 or STH8232_1829

15. L-Serine:glyoxylate aminotransferase, EC 2.6.1.45
   L-serine + glyoxylate ⇌ glycine + 3-hydroxypyruvate  (intracellular)
   Genes: STH8232_0947 or STH8232_0949

16. Acetyl-CoA:glycine C-acetyltransferase, EC 2.3.1.29, 2.3.1.37
   H(+) + CoA + L-2-amino-3-oxobutanoate ⇌ acetyl-CoA(4-) + glycine  (intracellular)
   Genes: STH8232_0144

17. 3-Phosphoserine:2-oxoglutarate aminotransferase, EC 2.6.1.52
   2-oxoglutarate + O-phospho-L-serine ⇌ 3-phospho-hydroxypyruvate + L-glutamate  (intracellular)
   Genes: STH8232_1751

18. L-threonine ammonia-lyase (2-oxobutanoate-forming), EC 4.3.1.19
   NH4(+) + 2-oxobutanoate ⇌ L-threonine zwitterion  (intracellular)
   Genes: STH8232_0239

19. O-phospho-L-homoserine phosphate-lyase (adding water;L-threonine-forming), EC 4.2.3.1, 4.2.99.2
   O-phosphonato-L-homoserine(2-) + H2O ⇌ L-threonine zwitterion + phosphate  (intracellular)
   Genes: STH8232_2163

20. Trimethylaminoacetate:L-homosysteine S-methyltransferase, EC 2.1.1.5
   homocysteine zwitterion + betaine ⇌ N,N-dimethylglycine zwitterion + L-methionine zwitterion  (intracellular)
   Genes: STH8232_0768 or STH8232_0968

Genes: STH8232_0165, STH8232_0184, STH8232_0885, STH8232_1264, STH8232_1411, STH8232_0826, STH8232_1749, STH8232_0487, STH8232_1751, STH8232_1739, STH8232_0947, STH8232_0949, STH8232_0239, STH8232_2163, STH8232_0144, STH8232_1523, STH8232_0581, STH8232_0580, STH8232_1235, STH8232_1828, STH8232_1829, STH8232_0768, STH8232_0968